Organism: Prevotella pallens ATCC 700821
Category: Metabolite Pathway / Metabolic
Propagated by homology from SMP0002094

## Description
Thioredoxins are a class of proteins that are used in redox reactions, and are found in all living organisms. In humans, they respond to reactive oxygen species, while in plants they are important for growth, photosynthesis, flowering and seed formation. In E. coli, thioredoxins catalyze a number of redox reactions, and are important in stress response, as well as other functions. In this pathway, oxidized thioredoxin is reduced by thioredoxin reductase, in order to form reduced thioredoxin. This reaction also uses NADPH as a cofactor. Reduced thioredoxin then, as part of a redox reaction, acts as the oxidizing agent and converts an oxidized electron acceptor into a reduced electron acceptor. This then produces oxidized thioredoxin, which can be further reduced and reused in other redox reactions.

Pathway: Thioredoxin Pathway (SMP0355984)